iCT646 (ModelSEED/ModelSEEDDatabase): Nucleotide Salvage Pathway
Organism: an organism or community that the file does not name
71 reactions and 21 genes.

- ATP + AMP <=> 2 ADP in the cytoplasm. adenylate kinase (EC 2.7.4.3), encoded by CTRG_02888 or CTRG_04957.
- ATP + AMP <=> 2 ADP in the mitochondrion. adenylate kinase, mitochondrial (EC 2.7.4.3), encoded by CTRG_02888 or CTRG_04957.
- AMP + GTP <=> ADP + GDP in the cytoplasm. adentylate kinase (GTP) (EC 2.7.4.3), encoded by CTRG_02888 or CTRG_04957.
- AMP + GTP <=> ADP + GDP in the mitochondrion. adentylate kinase (GTP) (EC 2.7.4.3), encoded by CTRG_02888 or CTRG_04957.
- AMP + ITP <=> ADP + IDP in the mitochondrion. adentylate kinase (ITP), mitochondrial (EC 2.7.4.3), encoded by CTRG_02888 or CTRG_04957.
- H2O + AMP => Adenine + alpha-D-Ribose 5-phosphate in the cytoplasm. AMP nucleosidase (EC 3.5.4.6), encoded by CTRG_01184.
- Adenine + 5-Phospho-alpha-D-ribose 1-diphosphate => AMP + Diphosphate in the cytoplasm. adenine phosphoribosyltransferase (EC 2.4.2.7), encoded by CTRG_01236.
- Phosphate + Adenosine <=> Adenine + alpha-D-Ribose 1-phosphate in the cytoplasm. purine-nucleoside phosphorylase (Adenosine) (EC 2.4.2.1), encoded by CTRG_02598.
- Phosphate + 5-Amino-4-imidazolecarboxyamide <=> Adenine + 2-Deoxy-D-ribose 1-phosphate in the cytoplasm. purine-nucleoside phosphorylase (Deoxyadenosine) (EC 2.4.2.1), encoded by CTRG_02598.
- Phosphate + Deoxyguanosine <=> 2-Deoxy-D-ribose 1-phosphate + Guanine in the cytoplasm. purine-nucleoside phosphorylase (Deoxyguanosine) (EC 2.4.2.1), encoded by CTRG_02598.
- Phosphate + Deoxyinosine <=> 2-Deoxy-D-ribose 1-phosphate + Hypoxanthine in the cytoplasm. purine-nucleoside phosphorylase (Deoxyinosine) (EC 2.4.2.1), encoded by CTRG_02598.
- 5-Phospho-alpha-D-ribose 1-diphosphate + Hypoxanthine => Diphosphate + IMP in the cytoplasm. hypoxanthine phosphoribosyltransferase (Hypoxanthine) (EC 2.4.2.8), encoded by CTRG_01347.
- H2O + IMP => Phosphate + Inosine in the cytoplasm. 5'-nucleotidase (IMP) (EC 3.1.3.5, 3.1.3.99), encoded by CTRG_04462.
- ATP + Inosine => H+ + ADP + IMP in the cytoplasm. insosine kinase (EC 2.7.1.73), no gene assigned.
- Phosphate + Inosine <=> Hypoxanthine + alpha-D-Ribose 1-phosphate in the cytoplasm. purine-nucleoside phosphorylase (Inosine) (EC 2.4.2.1), encoded by CTRG_02598.
- Phosphate + Guanosine <=> Guanine + alpha-D-Ribose 1-phosphate in the cytoplasm. purine-nucleoside phosphorylase (Guanosine) (EC 2.4.2.1), encoded by CTRG_02598.
- H+ + H2O + Guanine => Ammonium + Xanthine in the cytoplasm. guanine deaminase (EC 3.5.4.3), encoded by CTRG_04898.
- Phosphate + Xanthosine <=> Xanthine + alpha-D-Ribose 1-phosphate in the cytoplasm. purine-nucleoside phosphorylase (Xanthosine) (EC 2.4.2.1), encoded by CTRG_02598.
- Phosphate + Uridine <=> Uracil + alpha-D-Ribose 1-phosphate in the cytoplasm. pyrimidine-nucleoside phosphorylase (uracil) (EC 2.4.2.2, 2.4.2.3), encoded by CTRG_02598.
- 5-Phospho-alpha-D-ribose 1-diphosphate + Xanthine => Diphosphate + Xanthosine 5'-phosphate in the cytoplasm. xanthine phosphoribosyltransferase (EC 2.4.2.22, 2.4.2.8), encoded by CTRG_01347.
- H2O + Xanthosine 5'-phosphate => Phosphate + Xanthosine in the cytoplasm. 5'-nucleotidase (XMP) (EC 3.1.3.5), encoded by CTRG_04132.
- 5-Phospho-alpha-D-ribose 1-diphosphate + Guanine => Diphosphate + GMP in the cytoplasm. guanine phosphoribosyltransferase (EC 2.4.2.22, 2.4.2.7, 2.4.2.8), encoded by CTRG_01236.
- H2O + GMP => Phosphate + Guanosine in the cytoplasm. 5'-nucleotidase (GMP) (EC 3.1.3.5), encoded by CTRG_04132.
- ATP + Guanosine => H+ + ADP + GMP in the cytoplasm. guanosine kinase (EC 2.7.1.73), no gene assigned.
- 2 H2O + ATP => 2 H+ + 2 Phosphate + AMP in the cytoplasm. ATP diphosphohydrolase (EC 3.6.1.5), encoded by CTRG_04045.
- H2O + ATP => H+ + Phosphate + ADP in the cytoplasm. ATP maintenance requirement (EC 3.6.1.15, 3.6.1.3, 3.6.1.5), encoded by CTRG_04045.
- H2O + CMP => alpha-D-Ribose 5-phosphate + Cytosine in the cytoplasm. CMP nucleosidase (EC 3.2.2.10), no gene assigned.
- ATP + CMP <=> ADP + CDP in the cytoplasm. cytidylate kinase (CMP) (EC 2.7.4.14, 2.7.4.25), encoded by CTRG_04715.
- ATP + CDP <=> ADP + CTP in the cytoplasm. nucleoside-diphosphate kinase (ATP:CDP) (EC 2.7.4.6), encoded by CTRG_05975.
- CTP + Reduced thioredoxin => H2O + dCTP + Oxidized thioredoxin in the cytoplasm. ribonucleoside-triphosphate reductase (CTP) (EC 1.17.4.2), encoded by CTRG_05819.
- H+ + H2O + dCTP => Ammonium + dUTP in the cytoplasm. dCTP deaminase (EC 3.5.4.12), encoded by CTRG_03707.
- ATP + dUDP <=> ADP + dUTP in the cytoplasm. nucleoside-diphosphate kinase (ATP:dUDP) (EC 2.7.4.6), encoded by CTRG_05975.
- ATP + dCDP <=> ADP + dCTP in the cytoplasm. nucleoside-diphosphate kinase (ATP:dCDP) (EC 2.7.4.6), encoded by CTRG_05975.
- CDP + Reduced thioredoxin => H2O + dCDP + Oxidized thioredoxin in the cytoplasm. ribonucleoside-diphosphate reductase (CDP) (EC 1.17.4.1), encoded by (CTRG_00587 and CTRG_01698) or (CTRG_01309 and CTRG_01698).
- ATP + dCMP <=> ADP + dCDP in the cytoplasm. cytidylate kinase (dCMP) (EC 2.7.4.13, 2.7.4.14, 2.7.4.25), encoded by CTRG_04715.
- ATP + dAMP <=> ADP + dADP in the cytoplasm. deoxyadenylate kinase (EC 2.7.4.11, 2.7.4.13, 2.7.4.3), encoded by CTRG_02888 or CTRG_04957.
- ATP + dADP <=> ADP + Datp in the cytoplasm. nucleoside-diphosphate kinase (ATP:dADP) (EC 2.7.4.6), encoded by CTRG_05975.
- ATP + dTMP <=> ADP + dTDP in the cytoplasm. dTMP kinase (EC 2.7.4.9), encoded by CTRG_03468.
- ATP + dTDP <=> ADP + dTTP in the cytoplasm. nucleoside-diphosphate kinase (ATP:dTDP) (EC 2.7.4.6), encoded by CTRG_05975.
- 2 H2O + GTP => 2 H+ + 2 Phosphate + GMP in the cytoplasm. GTP diphosphohydrolase (EC 3.6.1.5), encoded by CTRG_04045.
- H2O + ADP => H+ + Phosphate + AMP in the cytoplasm. nucleoside-diphosphatase (ADP) (EC 3.6.1.5), encoded by CTRG_04045.
- H2O + GDP => H+ + Phosphate + GMP in the cytoplasm. nucleoside-diphosphatase (GDP) (EC 3.6.1.5), encoded by CTRG_04045.
- H2O + UDP => H+ + Phosphate + UMP in the cytoplasm. nucleoside-diphosphatase (UDP) (EC 3.6.1.5), encoded by CTRG_04045.
- H2O + UMP => Phosphate + Uridine in the cytoplasm. 5'-nucleotidase (UMP) (EC 3.1.3.5), encoded by CTRG_04132.
- ATP + UMP <=> UDP + ADP in the cytoplasm. UMP kinase (EC 2.7.4.14), encoded by CTRG_04715.
- ATP + GDP <=> ADP + GTP in the cytoplasm. nucleoside-diphosphate kinase (ATP:GDP) (EC 2.7.4.6), encoded by CTRG_05975.
- UDP + ATP <=> ADP + UTP in the cytoplasm. nucleoside-diphosphate kinase (ATP:UDP) (EC 2.7.4.6), encoded by CTRG_05975.
- UTP + Reduced thioredoxin => H2O + dUTP + Oxidized thioredoxin in the cytoplasm. ribonucleoside-triphosphate reductase (UTP) (EC 1.17.4.2), encoded by CTRG_05819.
- 2 H2O + UTP => 2 H+ + 2 Phosphate + UMP in the cytoplasm. UTP diphosphohydrolase (EC 3.6.1.5), encoded by CTRG_04045.
- H2O + dUMP => Phosphate + Deoxyuridine in the cytoplasm. 5'-nucleotidase (dUMP) (EC 3.1.3.5, 3.1.3.89), encoded by CTRG_04132.
- H2O + dCMP => Phosphate + Deoxycytidine in the cytoplasm. 5'-nucleotidase (dCMP) (EC 3.1.3.5, 3.1.3.89), encoded by CTRG_04132.
- H2O + CMP => Phosphate + Cytidine in the cytoplasm. 5'-nucleotidase (CMP) (EC 3.1.3.5), encoded by CTRG_04132.
- GTP + Cytidine => H+ + GDP + CMP in the cytoplasm. cytidine kinase (GTP) (EC 2.7.1.48), encoded by CTRG_02324.
- H2O + dTMP => Phosphate + Thymidine in the cytoplasm. 5'-nucleotidase (dTMP) (EC 3.1.3.35, 3.1.3.5, 3.1.3.89), encoded by CTRG_04132.
- H2O + dAMP => Phosphate + 5-Amino-4-imidazolecarboxyamide in the cytoplasm. 5'-nucleotidase (dAMP) (EC 3.1.3.5, 3.1.3.89), encoded by CTRG_04132.
- H+ + H2O + 5-Amino-4-imidazolecarboxyamide => Ammonium + Deoxyinosine in the cytoplasm. Deoxyadenosine deaminase (EC 3.5.4.4), encoded by CTRG_01761.
- H2O + AMP => Phosphate + Adenosine in the cytoplasm. 5'-nucleotidase (AMP) (EC 3.1.3.5), encoded by CTRG_04132.
- H+ + H2O + Adenosine => Ammonium + Inosine in the cytoplasm. Adenosine deaminase (EC 3.5.4.4), encoded by CTRG_01761.
- ATP + Adenosine => H+ + AMP + ADP in the cytoplasm. adenosine kinase (EC 2.7.1.20), encoded by CTRG_05407.
- H2O + dGMP => Phosphate + Deoxyguanosine in the cytoplasm. 5'-nucleotidase (dGMP) (EC 3.1.3.5, 3.1.3.89), encoded by CTRG_04132.
- H2O + GTP => H+ + Phosphate + GDP in the cytoplasm. nucleoside-triphosphatase (GTP) (EC 3.6.1.15, 3.6.1.5, 3.6.5.1), encoded by CTRG_04045.
- ADP + Reduced thioredoxin => H2O + dADP + Oxidized thioredoxin in the cytoplasm. ribonucleoside-diphosphate reductase (ADP) (EC 1.17.4.1), encoded by (CTRG_00587 and CTRG_01698) or (CTRG_01309 and CTRG_01698).
- GDP + Reduced thioredoxin => H2O + dGDP + Oxidized thioredoxin in the cytoplasm. ribonucleoside-diphosphate reductase (GDP) (EC 1.17.4.1), encoded by (CTRG_00587 and CTRG_01698) or (CTRG_01309 and CTRG_01698).
- ATP + dGDP <=> ADP + dGTP in the cytoplasm. nucleoside-diphosphate kinase (ATP:dGDP) (EC 2.7.4.6), encoded by CTRG_05975.
- H2O + dGTP => H+ + Phosphate + dGDP in the cytoplasm. nucleoside-triphosphatase (dGTP) (EC 3.6.1, 3.6.1.15), encoded by CTRG_04045.
- UDP + Reduced thioredoxin => H2O + dUDP + Oxidized thioredoxin in the cytoplasm. ribonucleoside-diphosphate reductase (UDP) (EC 1.17.4.1), encoded by (CTRG_00587 and CTRG_01698) or (CTRG_01309 and CTRG_01698).
- ATP + dUMP <=> ADP + dUDP in the cytoplasm. uridylate kinase (dUMP) (EC 2.7.4.14), encoded by CTRG_04715.
- ATP + Reduced thioredoxin => H2O + Datp + Oxidized thioredoxin in the cytoplasm. ribonucleoside-triphosphate reductase (ATP) (EC 1.17.4.2), encoded by CTRG_05819.
- GTP + Reduced thioredoxin => H2O + dGTP + Oxidized thioredoxin in the cytoplasm. ribonucleoside-triphosphate reductase (GTP) (EC 1.17.4.2), encoded by CTRG_05819.
- AMP + ITP <=> ADP + IDP in the cytoplasm. adentylate kinase (ITP) (EC 2.7.4.3), encoded by CTRG_02888 or CTRG_04957.
- ATP + IDP <=> ADP + ITP in the cytoplasm. nucleoside-diphosphate kinase (ATP:IDP) (EC 2.7.4.6), encoded by CTRG_05975.